One subsystem of Agrobacterium_tumefaciens_str._C58_SEED_model (yw595/SEED), a genome-scale metabolic model of Agrobacterium fabrum str. C58: 3 reactions and 2 genes.

- NADH + H+ + 2-C-methyl-D-erythritol2-4-cyclodiphosphate => H2O + NAD + 1-Hydroxy-2-methyl-2-butenyl 4-diphosphate in the cytosol. MECDPDH, encoded by peg.2012.
- NADH + H+ + 1-Hydroxy-2-methyl-2-butenyl 4-diphosphate => H2O + NAD + Isopentenyldiphosphate in the cytosol. 1-hydroxy-2-methyl-2-(E)-butenyl 4-diphosphate reductase (ipdp) (EC 1.17.1.2), encoded by peg.1138.
- NADH + H+ + 1-Hydroxy-2-methyl-2-butenyl 4-diphosphate => H2O + NAD + DMAPP in the cytosol. 1-hydroxy-2-methyl-2-(E)-butenyl 4-diphosphate reductase (dmpp) (EC 1.17.1.2), encoded by peg.1138.

Genes: peg.1138, peg.2012

Subsystem: Isoprenoid Biosynthesis